L_sakei_subsp_sakei (behzadk/ParaGEM), a genome-scale metabolic model of an organism or community that the file does not name: subsystems with one or two reactions
The model file names no subsystems; reactions are grouped by the subsystem or pathway that their identifiers have in BiGG, VMH, KEGG or MetaCyc, so a group may be only a fragment of its pathway.

1. 3-oxoadipate CoA-transferase, EC 2.8.3.6
   Succinyl-CoA + 3-Oxoadipate => 3-Oxoadipyl-CoA + Succinate  (cytosol)
Subsystem: Aromatic Compounds Degradation, B Ketoadipate pathway

1. 3-oxoadipyl-CoA thiolase, EC 2.3.1.174
   CoA + 3-Oxoadipyl-CoA => Acetyl-CoA + Succinyl-CoA  (cytosol)
   Genes: KRK71639_1
Subsystem: Benzoate degradation

1. ATP-Citrate lyase, EC 4.1.3.6
   ATP + Citrate + CoA => Acetyl-CoA + ADP + Oxaloacetate + Phosphate  (cytosol)
2. Fumarase, EC 4.2.1.2
   Fumarate + H2O <=> L-Malate  (cytosol)
Subsystem: Citric Acid Cycle

1. Acetolactate decarboxylase, EC 4.1.1.5
   (S)-2-Acetolactate + H+ => CO2 + R Acetoin  (cytosol)
   Genes: KRK72321_1
Subsystem: Carbohydrate Metabolism

1. Adenylate kinase (d form)
   DAMP + DATP <=> 2 DADP  (cytosol)
   Genes: KRK70784_1
Subsystem: Nucleotides

1. Phosphoribosylaminoimidazole carboxylase  ATP dependent
   5-amino-1-(5-phospho-D-ribosyl)imidazole + ATP + CO2 + H2O => 5-amino-1-(5-phospho-D-ribosyl)imidazole-4-carboxylate + ADP + 2 H+ + Phosphate  (cytosol)
   Genes: KRK71988_1 and KRK71989_1
Subsystem: Purine metabolism (De novo)

1. L-arginine transport via ABC system, EC 3.6.3.21
   ATP [cytosol] + H2O [cytosol] + L-Arginine [extracellular space] => ADP [cytosol] + L-Arginine [cytosol] + H+ [cytosol] + Phosphate [cytosol]
   Genes: KRK71648_1 and KRK72195_1 and KRK72197_1
2. L-lysine transport via ABC system, EC 3.6.3.21
   ATP [cytosol] + H2O [cytosol] + L-Lysine [extracellular space] => ADP [cytosol] + H+ [cytosol] + L-Lysine [cytosol] + Phosphate [cytosol]
   Genes: KRK69387_1
Subsystem: ATP-driven transport

1. Arginine/ornithine antiporter
   Ornithine [cytosol] + L-Arginine [extracellular space] <=> L-Arginine [cytosol] + Ornithine [extracellular space]
   Genes: KRK70282_1
Subsystem: ARG transport

1. Aspartate 4-decarboxylase, EC 4.1.1.12
   L-Aspartate + H+ => L-Alanine + CO2  (cytosol)
   Genes: KRK71178_1
Subsystem: Alanine, aspartate and glutamate metabolism

1. Betaine-aldehyde dehydrogenase, EC 1.2.1.8
   Betaine aldehyde + H2O + NADP+ => Glycine betaine + 2 H+ + NADPH  (cytosol)
2. CHOLINE-SULFATASE-RXN, EC 3.1.6.6
   H2O + Choline sulfate => Choline + H+ + Sulfate  (cytosol)
Subsystem: Alternate Carbon and Nitrogen source, Amines and Polyamines Metabolism

1. Carbamate kinase, EC 2.7.2.2
   ATP + CO2 + Ammonium <=> ADP + Carbamoyl phosphate + 2 H+  (cytosol)
   Genes: KRK70285_1
Subsystem: Nitrogen metabolism

1. Celluase
   2 H2O + Cellulose (n=6 repeating units) => 3 Cellobiose  (cytosol)
Subsystem: Cellulose Metabolism

1. Choline dehydrogenase, EC 1.1.1.1
   Choline + NAD+ => Betaine aldehyde + H+ + NADH  (cytosol)
   Genes: KRK71219_1
Subsystem: Other Amino Acid Metabolism

1. Chorismate transport inout via proton symport
   H+ [extracellular space] + Chorismate [extracellular space] <=> Chorismate [cytosol] + H+ [cytosol]
2. 2-dehydro-3-deoxy-D-gluconate transport via proton symport, reversible
   2-Dehydro-3-deoxy-D-gluconate [extracellular space] + H+ [extracellular space] <=> 2-Dehydro-3-deoxy-D-gluconate [cytosol] + H+ [cytosol]
Subsystem: Secondary transporters

1. Menauinol oxidase  72 protons
   4 H+ [cytosol] + 0.5 O2 [cytosol] + Menaquinol 7 [cytosol] => H2O [cytosol] + 4 H+ [extracellular space] + Menaquinone 7 [cytosol]
2. FMN reductase  NADPH dependent
   FMN + H+ + NADPH => NADP+ + Flavin mononucleotide reduced  (cytosol)
   Genes: KRK70759_1
Subsystem: Membrane bioenergetics

1. Dihydroxyacetone kinase, EC 2.7.1.29
   ATP + Dihydroxyacetone => ADP + Dihydroxyacetone phosphate + H+  (cytosol)
   Genes: KRK72046_1
Subsystem: Glycerolipid metabolism

1. Dihydroneopterin aldolase
   Dihydroneopterin => Glycolaldehyde + 2 Amino 4 hydroxy 6 hydroxymethyl 7 8 dihydropteridine  (cytosol)
   Genes: KRK72437_1 or KRK72438_1
2. PABB, EC 2.6.1.85
   Chorismate + Ammonium => 4-amino-4-deoxychorismate + H2O  (cytosol)
Subsystem: Folate biosynthesis

1. Fatty acid  CoA ligase  hexadecanoate, EC 6.2.1.3
   ATP + CoA + Hexadecanoate (n-C16:0) => AMP + Palmitoyl-CoA (n-C16:0CoA) + Diphosphate  (cytosol)
2. Fatty acid  CoA ligase  octadecenoate
   ATP + CoA + Octadecenoate (n-C18:1) => AMP + Octadecenoyl-CoA (n-C18:1CoA) + Diphosphate  (cytosol)
Subsystem: Fatty acid activation

1. D Fructose 1 phosphate D glyceraldehyde 3 phosphate lyase, EC 4.1.2.13
   D-Fructose 1-phosphate <=> Dihydroxyacetone phosphate + D-Glyceraldehyde  (cytosol)
   Genes: KRK70582_1
2. L-rhamnose transport via proton symport
   H+ [extracellular space] + L-Rhamnose [extracellular space] => H+ [cytosol] + L-Rhamnose [cytosol]
Subsystem: Fructose and mannose metabolism

1. FMN dependent monooxygenase  butanesulfonate
   O2 + Butanesulfonate + Flavin mononucleotide reduced => Butanal + FMN + H+ + H2O + Sulfite  (cytosol)
Subsystem: Phosphate and sulfur

1. Quinon:iron(III) oxidoreductase
   2 Fe3+ [extracellular space] + Ubiquinol [cytosol] => 2 Fe2+ [extracellular space] + 2 H+ [extracellular space] + Ubiquinone [cytosol]
2. NAD:FAD oxidoreductase
   FADH2 + 2 NAD+ + Ferredoxin (reduced form 4:2) <=> FAD + 2 NADH + Ferredoxin (oxidized form 4:2)  (cytosol)
   Genes: KRK68542_1 and KRK68543_1
Subsystem: Energy Metabolism

1. Glycerol-3-phosphate cytidylyltransferase, EC 2.7.7.39
   CTP + Glycerol 3-phosphate + H+ => Diphosphate + CDPglycerol  (cytosol)
   Genes: KRK68916_1 or KRK70629_1
Subsystem: Teichoic acid biosynthesis

1. Glycine-cleavage complex, EC 1.4.4.2
   Glycine + H+ + Lipoylprotein => CO2 + S Aminomethyldihydrolipoylprotein  (cytosol)
Subsystem: Glycine, serine and threonine metabolism

1. Glycine cleavage complex, EC 2.1.2.10
   5,6,7,8-Tetrahydrofolate + S Aminomethyldihydrolipoylprotein => 5,10-Methylenetetrahydrofolate + Ammonium + Dihydrolipolprotein  (cytosol)
Subsystem: One carbon pool by folate

1. Glutamine synthetase, EC 6.3.1.2
   ATP + L-Glutamate + Ammonium => ADP + L-Glutamine + H+ + Phosphate  (cytosol)
   Genes: KRK71479_1
Subsystem: Glutamate metabolism

1. Glycerate kinase, EC 2.7.1.31
   ATP + (R)-Glycerate => 3-Phospho-D-glycerate + ADP + H+  (cytosol)
   Genes: KRK72056_1
Subsystem: Glyoxylate Metabolism

1. Glycolate oxidase, EC 1.1.3.15
   Glycolate + O2 => Glyoxylate + Hydrogen peroxide  (cytosol)
Subsystem: Glyoxylate and dicarboxylate metabolism

1. Glyoxalase I; Ni-dependent, EC 4.4.1.5
   (R)-S-Lactoylglutathione <=> Reduced glutathione + Methylglyoxal  (cytosol)
Subsystem: Calvin cycle/Pentose phosphate pathway

1. LL-diaminopimelate aminotransferase, EC 2.6.1.83
   LL-2,6-Diaminoheptanedioate + 2-Oxoglutarate => L-Glutamate + H+ + H2O + 2,3,4,5-Tetrahydrodipicolinate  (cytosol)
2. Pyridoxal-5-phosphate synthase
   Glyceraldehyde 3-phosphate + L-Glutamine + Alpha-D-Ribose 5-phosphate => L-Glutamate + H+ + 3 H2O + Phosphate + Pyridoxal 5'-phosphate  (cytosol)
Subsystem: Amino Acid Metabolism

1. NAPRTase, EC 2.4.2.11
   H+ + Nicotinate + 5-Phospho-alpha-D-ribose 1-diphosphate => Nicotinate D-ribonucleotide + Diphosphate  (cytosol)
   Genes: KRK70625_1
Subsystem: Nicotinate and nicotinamide metabolism

1. Nucleoside-triphosphatase (ATP), EC 3.6.4.9
   ATP + H2O => ADP + H+ + Phosphate  (cytosol)
   Genes: KRK69687_1 or KRK70651_1 or KRK72028_1
2. ATP maintenance requirement, EC 3.6.1.15, 3.6.1.3, 3.6.1.5
   ATP + H2O => ADP + H+ + Phosphate  (cytosol)
   Genes: none (spontaneous)
Subsystem: Biomass and maintenance functions

1. Pyruvate carboxylase, EC 6.4.1.1
   ATP + Bicarbonate + Pyruvate => ADP + H+ + Oxaloacetate + Phosphate  (cytosol)
   Genes: KRK72161_1
2. Pyruvate dehydrogenase (dihydrolipoamide dehydrogenase) reversible, EC 1.8.1.4
   NAD+ + Dihydrolipoamide => H+ + NADH + Lipoamide  (cytosol)
   Genes: KRK72418_1
Subsystem: TCA cycle

1. Pyruvate dehydrogenase (lipoamide), EC 1.2.4.1
   H+ + Pyruvate + Lipoamide => CO2 + S-Acetyldihydrolipoamide  (cytosol)
2. Pyruvate dehydrogenase (dihydrolipoamide) reversible, EC 2.3.1.12
   CoA + S-Acetyldihydrolipoamide <=> Acetyl-CoA + Dihydrolipoamide  (cytosol)
Subsystem: Gluconeogenesis

1. Phosphoribosylpyrophosphate synthetase, EC 2.7.6.1
   ATP + Alpha-D-Ribose 5-phosphate <=> AMP + H+ + 5-Phospho-alpha-D-ribose 1-diphosphate  (cytosol)
   Genes: KRK70693_1
Subsystem: Histidine metabolism

1. Pyridoxal oxidase, EC 1.4.3.5
   2 Hydrogen peroxide + Pyridoxamine => 2 H2O + Ammonium + 0.5 O2 + Pyridoxal  (cytosol)
Subsystem: Pyridoxine Metabolism

1. Raffinose hydrolyzing enzyme, EC 3.2.1.26
   H2O + Raffinose => D-Fructose + Melibiose  (cytosol)
   Genes: KRK69371_1
Subsystem: Raffinose Metabolism

1. L-allo-Threonine Aldolase, EC 4.1.2.5
   L-Allo-threonine => Acetaldehyde + Glycine  (cytosol)
   Genes: KRK69519_1
2. Threonine aldolase, EC 4.1.2.5
   L-Threonine => Acetaldehyde + Glycine  (cytosol)
   Genes: KRK69519_1
Subsystem: Glycine, serine, alanine, and threonine metabolism

1. Thiaminase, EC 3.5.99.2
   H2O + Thiamin => 4-Amino-5-hydroxymethyl-2-methylpyrimidine + 4-Methyl-5-(2-hydroxyethyl)-thiazole + H+  (cytosol)
   Genes: KRK72431_1
Subsystem: Thiamine metabolism

1. Tryptophan transaminase, EC 2.6.1.27
   2-Oxoglutarate + L-Tryptophan <=> L-Glutamate + Indolepyruvate  (cytosol)
   Genes: KRK71508_1
Subsystem: Tryptophan metabolism

1. UDP-N-acetyl-D-glucosamine 2-epimerase (Hydrolysis), EC 5.1.3.7
   H2O + UDP-N-acetyl-D-glucosamine => N-Acetyl-D-mannosamine + H+ + UDP  (cytosol)
   Genes: KRK70575_1
Subsystem: Aminosugar metabolism

1. Dihydrodipicolinate reductase (NADH) reversible, EC 1.3.1.26
   2,3-Dihydrodipicolinate + H+ + NADH <=> NAD+ + 2,3,4,5-Tetrahydrodipicolinate  (cytosol)
Subsystem: Lysine biosynthesis